Transport, Inner Membrane in Sinorhizobium meliloti 1021 (part 2 of 2)
Subsystem of Smeli (Unsaif/metabolic_modelling_advancements), a genome-scale metabolic model of Sinorhizobium meliloti 1021. It holds 163 reactions and 164 genes.
The model file names no subsystems; reactions are grouped by the subsystem or pathway that their identifiers have in BiGG, VMH, KEGG or MetaCyc, so a group may be only a fragment of its pathway.

90. Nitrate transport via ABC system (periplasm), EC 3.6.3.26
   ATP [cytosol] + H2O [cytosol] + Nitrate [periplasm] => ADP [cytosol] + H+ [cytosol] + Nitrate [cytosol] + Phosphate [cytosol]
   Genes: NP_435551.1 and NP_435553.1

91. Nitrate transport in via proton symport (periplasm)
   H+ [periplasm] + Nitrate [periplasm] => H+ [cytosol] + Nitrate [cytosol]
   Genes: NP_436962.1

92. Oxaloacetate transport via proton symport 2 H  periplasm
   2 H+ [periplasm] + Oxaloacetate [periplasm] => 2 H+ [cytosol] + Oxaloacetate [cytosol]
   Genes: NP_438063.1

93. Orotate transport via proton symport (2 H) (periplasm)
   2 H+ [periplasm] + Orotate [periplasm] => 2 H+ [cytosol] + Orotate [cytosol]
   Genes: NP_438063.1

94. Oxalate:Formate antiporter (periplasm)
   Formate [cytosol] + Oxalate [periplasm] <=> Oxalate [cytosol] + Formate [periplasm]

95. Phosphatidate transport via ABC system (n-C12:0, periplasm)
   ATP [cytosol] + H2O [cytosol] + 1,2-didodecanoyl-sn-glycerol 3-phosphate [cytosol] => ADP [cytosol] + H+ [cytosol] + Phosphate [cytosol] + 1,2-didodecanoyl-sn-glycerol 3-phosphate [periplasm]
   Genes: NP_385226.1 or NP_437093.2

96. Phosphatidate transport via ABC system (n-C14:0, periplasm)
   ATP [cytosol] + H2O [cytosol] + 1,2-ditetradecanoyl-sn-glycerol 3-phosphate [cytosol] => ADP [cytosol] + H+ [cytosol] + Phosphate [cytosol] + 1,2-ditetradecanoyl-sn-glycerol 3-phosphate [periplasm]
   Genes: NP_385226.1 or NP_437093.2

97. Phosphatidate transport via ABC system (n-C14:1, periplasm)
   ATP [cytosol] + H2O [cytosol] + 1,2-ditetradec-7-enoyl-sn-glycerol 3-phosphate [cytosol] => ADP [cytosol] + H+ [cytosol] + Phosphate [cytosol] + 1,2-ditetradec-7-enoyl-sn-glycerol 3-phosphate [periplasm]
   Genes: NP_385226.1 or NP_437093.2

98. Phosphatidate transport via ABC system (n-C16:0, periplasm)
   ATP [cytosol] + H2O [cytosol] + 1,2-dihexadecanoyl-sn-glycerol 3-phosphate [cytosol] => ADP [cytosol] + H+ [cytosol] + Phosphate [cytosol] + 1,2-dihexadecanoyl-sn-glycerol 3-phosphate [periplasm]
   Genes: NP_385226.1 or NP_437093.2

99. Phosphatidate transport via ABC system (n-C16:1, periplasm)
   ATP [cytosol] + H2O [cytosol] + 1,2-dihexadec-9-enoyl-sn-glycerol 3-phosphate [cytosol] => ADP [cytosol] + H+ [cytosol] + Phosphate [cytosol] + 1,2-dihexadec-9-enoyl-sn-glycerol 3-phosphate [periplasm]
   Genes: NP_385226.1 or NP_437093.2

100. Phosphatidate transport via ABC system (n-C18:0, periplasm)
   ATP [cytosol] + H2O [cytosol] + 1,2-dioctadecanoyl-sn-glycerol 3-phosphate [cytosol] => ADP [cytosol] + H+ [cytosol] + Phosphate [cytosol] + 1,2-dioctadecanoyl-sn-glycerol 3-phosphate [periplasm]
   Genes: NP_385226.1 or NP_437093.2

101. Phosphatidate transport via ABC system (n-C18:1, periplasm)
   ATP [cytosol] + H2O [cytosol] + 1,2-dioctadec-11-enoyl-sn-glycerol 3-phosphate [cytosol] => ADP [cytosol] + H+ [cytosol] + Phosphate [cytosol] + 1,2-dioctadec-11-enoyl-sn-glycerol 3-phosphate [periplasm]
   Genes: NP_385226.1 or NP_437093.2

102. Phenylacetic acid transport via sodium symport MSF
   Sodium [periplasm] + Phenylacetic acid [periplasm] <=> Sodium [cytosol] + Phenylacetic acid [cytosol]

103. Phosphatidylethanolamine transport via ABC system (n-C12:0, periplasm)
   ATP [cytosol] + H2O [cytosol] + Phosphatidylethanolamine (didodecanoyl, n-C12:0) [cytosol] => ADP [cytosol] + H+ [cytosol] + Phosphate [cytosol] + Phosphatidylethanolamine (didodecanoyl, n-C12:0) [periplasm]
   Genes: NP_385226.1 or NP_387389.1 or NP_437093.2

104. Phosphatidylethanolamine transport via ABC system (n-C14:0, periplasm)
   ATP [cytosol] + H2O [cytosol] + Phosphatidylethanolamine (ditetradecanoyl, n-C14:0) [cytosol] => ADP [cytosol] + H+ [cytosol] + Phosphate [cytosol] + Phosphatidylethanolamine (ditetradecanoyl, n-C14:0) [periplasm]
   Genes: NP_385226.1 or NP_437093.2

105. Phosphatidylethanolamine transport via ABC system (n-C14:1, periplasm)
   ATP [cytosol] + H2O [cytosol] + Phosphatidylethanolamine (ditetradec-7-enoyl, n-C14:1) [cytosol] => ADP [cytosol] + H+ [cytosol] + Phosphate [cytosol] + Phosphatidylethanolamine (ditetradec-7-enoyl, n-C14:1) [periplasm]
   Genes: NP_385226.1 or NP_437093.2

106. Phosphatidylethanolamine transport via ABC system (n-C16:0, periplasm)
   ATP [cytosol] + H2O [cytosol] + Phosphatidylethanolamine (dihexadecanoyl, n-C16:0) [cytosol] => ADP [cytosol] + H+ [cytosol] + Phosphate [cytosol] + Phosphatidylethanolamine (dihexadecanoyl, n-C16:0) [periplasm]
   Genes: NP_385226.1 or NP_387389.1 or NP_437093.2

107. Phosphatidylethanolamine transport via ABC system (n-C16:1, periplasm)
   ATP [cytosol] + H2O [cytosol] + Phosphatidylethanolamine (dihexadec-9enoyl, n-C16:1) [cytosol] => ADP [cytosol] + H+ [cytosol] + Phosphate [cytosol] + Phosphatidylethanolamine (dihexadec-9enoyl, n-C16:1) [periplasm]
   Genes: NP_385226.1 or NP_387389.1 or NP_437093.2

108. Phosphatidylethanolamine transport via ABC system (n-C18:0, periplasm)
   ATP [cytosol] + H2O [cytosol] + Phosphatidylethanolamine (dioctadecanoyl, n-C18:0) [cytosol] => ADP [cytosol] + H+ [cytosol] + Phosphate [cytosol] + Phosphatidylethanolamine (dioctadecanoyl, n-C18:0) [periplasm]
   Genes: NP_385226.1 or NP_387389.1 or NP_437093.2

109. Phosphatidylethanolamine transport via ABC system (n-C18:1, periplasm)
   ATP [cytosol] + H2O [cytosol] + Phosphatidylethanolamine (dioctadec-11-enoyl, n-C18:1) [cytosol] => ADP [cytosol] + H+ [cytosol] + Phosphate [cytosol] + Phosphatidylethanolamine (dioctadec-11-enoyl, n-C18:1) [periplasm]
   Genes: NP_385226.1 or NP_387389.1 or NP_437093.2

110. Phosphatidylglycerol transport via ABC system (n-C12:0, periplasm)
   ATP [cytosol] + H2O [cytosol] + Phosphatidylglycerol (didodecanoyl, n-C12:0) [cytosol] => ADP [cytosol] + H+ [cytosol] + Phosphate [cytosol] + Phosphatidylglycerol (didodecanoyl, n-C12:0) [periplasm]
   Genes: NP_385226.1 or NP_437093.2

111. Phosphatidylglycerol transport via ABC system (n-C14:0, periplasm)
   ATP [cytosol] + H2O [cytosol] + Phosphatidylglycerol (ditetradecanoyl, n-C14:0) [cytosol] => ADP [cytosol] + H+ [cytosol] + Phosphate [cytosol] + Phosphatidylglycerol (ditetradecanoyl, n-C14:0) [periplasm]
   Genes: NP_385226.1 or NP_437093.2

112. Phosphatidylglycerol transport via ABC system (n-C14:1, periplasm)
   ATP [cytosol] + H2O [cytosol] + Phosphatidylglycerol (ditetradec-7-enoyl, n-C14:1) [cytosol] => ADP [cytosol] + H+ [cytosol] + Phosphate [cytosol] + Phosphatidylglycerol (ditetradec-7-enoyl, n-C14:1) [periplasm]
   Genes: NP_385226.1 or NP_437093.2

113. Phosphatidylglycerol transport via ABC system (n-C16:0, periplasm)
   ATP [cytosol] + H2O [cytosol] + Phosphatidylglycerol (dihexadecanoyl, n-C16:0) [cytosol] => ADP [cytosol] + H+ [cytosol] + Phosphate [cytosol] + Phosphatidylglycerol (dihexadecanoyl, n-C16:0) [periplasm]
   Genes: NP_385226.1 or NP_437093.2

114. Phosphatidylglycerol transport via ABC system (n-C16:1, periplasm)
   ATP [cytosol] + H2O [cytosol] + Phosphatidylglycerol (dihexadec-9-enoyl, n-C16:1) [cytosol] => ADP [cytosol] + H+ [cytosol] + Phosphate [cytosol] + Phosphatidylglycerol (dihexadec-9-enoyl, n-C16:1) [periplasm]
   Genes: NP_385226.1 or NP_437093.2

115. Phosphatidylglycerol transport via ABC system (n-C18:0, periplasm)
   ATP [cytosol] + H2O [cytosol] + Phosphatidylglycerol (dioctadecanoyl, n-C18:0) [cytosol] => ADP [cytosol] + H+ [cytosol] + Phosphate [cytosol] + Phosphatidylglycerol (dioctadecanoyl, n-C18:0) [periplasm]
   Genes: NP_385226.1 or NP_437093.2

116. Phosphatidylglycerol transport via ABC system (n-C18:1, periplasm)
   ATP [cytosol] + H2O [cytosol] + Phosphatidylglycerol (dioctadec-11-enoyl, n-C18:1) [cytosol] => ADP [cytosol] + H+ [cytosol] + Phosphate [cytosol] + Phosphatidylglycerol (dioctadec-11-enoyl, n-C18:1) [periplasm]
   Genes: NP_385226.1 or NP_437093.2

117. Phosphatidylglycerophosphate transport via ABC system (n-C12:0, periplasm)
   ATP [cytosol] + H2O [cytosol] + Phosphatidylglycerophosphate (didodecanoyl, n-C12:0) [cytosol] => ADP [cytosol] + H+ [cytosol] + Phosphate [cytosol] + Phosphatidylglycerophosphate (didodecanoyl, n-C12:0) [periplasm]
   Genes: NP_385226.1 or NP_387389.1 or NP_437093.2

118. Phosphatidylglycerophosphate transport via ABC system (n-C14:0, periplasm)
   ATP [cytosol] + H2O [cytosol] + Phosphatidylglycerophosphate (ditetradecanoyl, n-C14:0) [cytosol] => ADP [cytosol] + H+ [cytosol] + Phosphate [cytosol] + Phosphatidylglycerophosphate (ditetradecanoyl, n-C14:0) [periplasm]
   Genes: NP_385226.1 or NP_437093.2

119. Phosphatidylglycerophosphate transport via ABC system (n-C14:1, periplasm)
   ATP [cytosol] + H2O [cytosol] + Phosphatidylglycerophosphate (ditetradec-7-enoyl, n-C14:1) [cytosol] => ADP [cytosol] + H+ [cytosol] + Phosphate [cytosol] + Phosphatidylglycerophosphate (ditetradec-7-enoyl, n-C14:1) [periplasm]
   Genes: NP_385226.1 or NP_437093.2

120. Phosphatidylglycerophosphate transport via ABC system (n-C16:0, periplasm)
   ATP [cytosol] + H2O [cytosol] + Phosphatidylglycerophosphate (dihexadecanoyl, n-C16:0) [cytosol] => ADP [cytosol] + H+ [cytosol] + Phosphate [cytosol] + Phosphatidylglycerophosphate (dihexadecanoyl, n-C16:0) [periplasm]
   Genes: NP_385226.1 or NP_387389.1 or NP_437093.2

121. Phosphatidylglycerophosphate transport via ABC system (n-C16:1, periplasm)
   ATP [cytosol] + H2O [cytosol] + Phosphatidylglycerophosphate (dihexadec-9-enoyl, n-C16:1) [cytosol] => ADP [cytosol] + H+ [cytosol] + Phosphate [cytosol] + Phosphatidylglycerophosphate (dihexadec-9-enoyl, n-C16:1) [periplasm]
   Genes: NP_385226.1 or NP_387389.1 or NP_437093.2

122. Phosphatidylglycerophosphate transport via ABC system (n-C18:0, periplasm)
   ATP [cytosol] + H2O [cytosol] + Phosphatidylglycerophosphate (dioctadecanoyl, n-C18:0) [cytosol] => ADP [cytosol] + H+ [cytosol] + Phosphate [cytosol] + Phosphatidylglycerophosphate (dioctadecanoyl, n-C18:0) [periplasm]
   Genes: NP_385226.1 or NP_387389.1 or NP_437093.2

123. Phosphatidylglycerophosphate transport via ABC system (n-C18:1, periplasm)
   ATP [cytosol] + H2O [cytosol] + Phosphatidylglycerophosphate (dioctadec-11-enoyl, n-C18:1) [cytosol] => ADP [cytosol] + H+ [cytosol] + Phosphate [cytosol] + Phosphatidylglycerophosphate (dioctadec-11-enoyl, n-C18:1) [periplasm]
   Genes: NP_385226.1 or NP_387389.1 or NP_437093.2

124. Phosphate transport in via three Na+ symporter (periplasm)
   3 Sodium [periplasm] + Phosphate [periplasm] => 3 Sodium [cytosol] + Phosphate [cytosol]
   Genes: NP_385764.1

125. Inorganic diphosphatase (one proton translocation) (periplasm), EC 3.6.1.1
   H2O [cytosol] + Diphosphate [cytosol] => 2 Phosphate [cytosol] + H+ [periplasm]
   Genes: NP_385324.1

126. H+/Propionate symporter (periplasm)
   H+ [periplasm] + Propionate (n-C3:0) [periplasm] => H+ [cytosol] + Propionate (n-C3:0) [cytosol]

127. 3-phenylpropionate transport via proton symport, reversible (periplasm)
   H+ [periplasm] + Phenylpropanoate [periplasm] <=> H+ [cytosol] + Phenylpropanoate [cytosol]
   Genes: NP_385941.1

128. L-proline transport via ABC system (periplasm)
   ATP [cytosol] + H2O [cytosol] + L-Proline [periplasm] => ADP [cytosol] + H+ [cytosol] + Phosphate [cytosol] + L-Proline [cytosol]
   Genes: (NP_386505.1 and NP_386506.1 and NP_386507.1) or (NP_386806.1 and NP_386807.1 and NP_386808.1) or (NP_436044.1 and NP_436045.1 and NP_436046.1) or (NP_436044.1 and NP_436046.1 and NP_436047.1) or (NP_385581.1 and NP_385582.1 and NP_385583.1 and NP_385584.1)

129. L-proline reversible transport via proton symport (periplasm)
   H+ [periplasm] + L-Proline [periplasm] <=> H+ [cytosol] + L-Proline [cytosol]
   Genes: NP_387418.1

130. L-Prolinylglycine (Pro-Gly) transport via ABC system (periplasm)
   ATP [cytosol] + H2O [cytosol] + L-Prolinylglycine [periplasm] => ADP [cytosol] + H+ [cytosol] + Phosphate [cytosol] + L-Prolinylglycine [cytosol]
   Genes: (NP_384837.1 and NP_384838.1 and NP_384839.1 and NP_384840.1 and NP_436381.1) or (NP_384837.1 and NP_384838.1 and NP_384839.1 and NP_435998.1 and NP_436381.1)

131. Putrescine transport via ABC system (periplasm), EC 3.6.3.31
   ATP [cytosol] + H2O [cytosol] + Putrescine [periplasm] => ADP [cytosol] + H+ [cytosol] + Phosphate [cytosol] + Putrescine [cytosol]
   Genes: NP_436906.1 or (NP_384175.1 and NP_386350.1 and NP_436811.1 and NP_436813.1) or (NP_384175.1 and NP_436438.1 and NP_436811.1 and NP_436813.1) or (NP_384820.1 and NP_384821.1 and NP_384822.1 and NP_384823.1) or (NP_386370.1 and NP_386371.1 and NP_386372.1 and NP_386373.1) or (NP_436212.1 and NP_436213.2 and NP_436214.1 and NP_436215.1)

132. Putrescine transport in via proton symport
   H+ [periplasm] + Putrescine [periplasm] => H+ [cytosol] + Putrescine [cytosol]
   Genes: NP_435605.1

133. D-ribose transport via ABC system (periplasm), EC 3.6.3.17
   ATP [cytosol] + H2O [cytosol] + D-Ribose [periplasm] => ADP [cytosol] + H+ [cytosol] + Phosphate [cytosol] + D-Ribose [cytosol]
   Genes: NP_437688.1 or (NP_436025.1 and NP_437133.1 and NP_437791.1) or (NP_436025.1 and NP_437791.1 and NP_437965.1) or (NP_437567.1 and NP_437568.1 and NP_437569.1) or (NP_435281.1 and NP_437567.1 and NP_437569.1 and NP_437570.1) or (NP_437567.1 and NP_437568.1 and NP_437569.1 and NP_437570.1)

134. Salmochelin S4 transport via ABC system periplasm
   ATP [cytosol] + H2O [cytosol] + Salmochelin-S4 [cytosol] => ADP [cytosol] + H+ [cytosol] + Phosphate [cytosol] + Salmochelin-S4 [periplasm]
   Genes: NP_385204.1

135. Salicin transport via PEPPyr  periplasm
   Phosphoenolpyruvate [cytosol] + Salicin [periplasm] => Pyruvate [cytosol] + Salicin 6-phosphate [cytosol]

136. Sulfite transport via ABC system (periplasm)
   ATP [cytosol] + H2O [cytosol] + Sulfite [periplasm] => ADP [cytosol] + H+ [cytosol] + Phosphate [cytosol] + Sulfite [cytosol]
   Genes: NP_436375.1 and NP_437250.1 and NP_437251.1 and NP_437252.1

137. Succinate transport via proton symport (2 H) (periplasm)
   2 H+ [periplasm] + Succinate [periplasm] => 2 H+ [cytosol] + Succinate [cytosol]
   Genes: NP_438063.1

138. D Tartrate facilitated transport periplasm
   D-tartrate [periplasm] <=> D-tartrate [cytosol]

139. Taurine transport via ABC system (periplasm), EC 3.6.3.36
   ATP [cytosol] + H2O [cytosol] + Taurine [periplasm] => ADP [cytosol] + H+ [cytosol] + Phosphate [cytosol] + Taurine [cytosol]
   Genes: (NP_386678.1 and NP_436723.1 and NP_438023.1) or (NP_386679.1 and NP_437505.1 and NP_437506.1) or (NP_437505.1 and NP_437506.1 and NP_437507.1)

140. L-tyrosine reversible transport via proton symport (periplasm)
   H+ [periplasm] + L-Tyrosine [periplasm] <=> H+ [cytosol] + L-Tyrosine [cytosol]
   Genes: NP_386772.1

141. UHBZ1t LPAREN pp RPAREN
   H+ [periplasm] + 4-Hydroxybenzoate [periplasm] <=> 4-Hydroxybenzoate [cytosol] + H+ [cytosol]

142. Urea transport via facilitate diffusion (periplasm)
   Urea [periplasm] <=> Urea [cytosol]
   Genes: NP_385182.1

143. Uridine transport in via proton symport (periplasm)
   H+ [periplasm] + Uridine [periplasm] <=> H+ [cytosol] + Uridine [cytosol]

144. L-valine transport via ABC system (periplasm)
   ATP [cytosol] + H2O [cytosol] + L-Valine [periplasm] => ADP [cytosol] + H+ [cytosol] + Phosphate [cytosol] + L-Valine [cytosol]
   Genes: (NP_385581.1 and NP_385582.1 and NP_385583.1 and NP_385584.1) or (NP_385029.1 and NP_386588.1 and NP_386589.1 and NP_386590.1 and NP_386591.1)

145. D-xylose transport via ABC system (periplasm)
   ATP [cytosol] + H2O [cytosol] + D-Xylose [periplasm] => ADP [cytosol] + H+ [cytosol] + Phosphate [cytosol] + D-Xylose [cytosol]
   Genes: NP_437727.1 and NP_437728.1 and NP_437738.1

146. L-xylulose transport in via proton symport (periplasm)
   H+ [periplasm] + L-Xylulose [periplasm] => H+ [cytosol] + L-Xylulose [cytosol]
   Genes: NP_435378.1 and NP_436578.1 and NP_437807.1

147. L-arabinose transport via ABC system (periplasm), EC 3.6.3.17
   ATP [cytosol] + H2O [cytosol] + L-Arabinose [periplasm] => ADP [cytosol] + L-Arabinose [cytosol] + H+ [cytosol] + Phosphate [cytosol]
   Genes: (NP_437028.1 and NP_437029.1 and NP_437030.1) or (NP_437028.1 and NP_437030.1 and NP_437313.1)

148. L-arabinose transport via proton symport (periplasm)
   L-Arabinose [periplasm] + H+ [periplasm] <=> L-Arabinose [cytosol] + H+ [cytosol]
   Genes: NP_387314.1

149. L-arabinose transport via proton antiport (periplasm)
   L-Arabinose [cytosol] + H+ [periplasm] => H+ [cytosol] + L-Arabinose [periplasm]
   Genes: NP_436611.1

150. L-cysteine uptake via ABC system (periplasm), EC 3.6.3.21
   ATP [cytosol] + H2O [cytosol] + L-Cysteine [periplasm] => ADP [cytosol] + L-Cysteine [cytosol] + H+ [cytosol] + Phosphate [cytosol]
   Genes: NP_387382.1 and NP_435287.1 and NP_435513.1

151. L-cysteine export via facilitated transport
   L-Cysteine [cytosol] => L-Cysteine [periplasm]
   Genes: NP_384407.1 or NP_386214.1 or NP_437963.1

152. D-arabinose transport via ABC system (periplasm)
   ATP [cytosol] + H2O [cytosol] + D Arabinose [periplasm] => ADP [cytosol] + H+ [cytosol] + Phosphate [cytosol] + D Arabinose [cytosol]
   Genes: (NP_437028.1 and NP_437029.1 and NP_437030.1) or (NP_437028.1 and NP_437030.1 and NP_437313.1)

153. D-arabinose transport via proton antiport (periplasm)
   H+ [periplasm] + D Arabinose [cytosol] => H+ [cytosol] + D Arabinose [periplasm]
   Genes: NP_436611.1 or NP_437005.1

154. Glutathione export via ABC system (cytoplasm to periplasm)
   ATP [cytosol] + Reduced glutathione [cytosol] + H2O [cytosol] => ADP [cytosol] + H+ [cytosol] + Phosphate [cytosol] + Reduced glutathione [periplasm]

155. Reduced glutathione via ABC system (periplasm)
   ATP [cytosol] + H2O [cytosol] + Reduced glutathione [periplasm] => ADP [cytosol] + Reduced glutathione [cytosol] + H+ [cytosol] + Phosphate [cytosol]
   Genes: (NP_387075.1 and NP_387225.1 and NP_435299.1 and NP_436999.1) or (NP_387225.1 and NP_435298.1 and NP_435299.1 and NP_436998.1) or (NP_387225.1 and NP_435299.1 and NP_436998.1 and NP_436999.1)

156. Indole transport via proton symport, irreversible (periplasm)
   H+ [cytosol] + Indole [cytosol] => H+ [periplasm] + Indole [periplasm]
   Genes: NP_384299.1 or (NP_384298.1 and NP_384299.1) or (NP_384298.1 and NP_384299.1 and NP_385620.1)

157. Indole transport via proton symport, reversible (periplasm)
   H+ [periplasm] + Indole [periplasm] <=> H+ [cytosol] + Indole [cytosol]

158. L-lysine transport via ABC system (periplasm), EC 3.6.3.21
   ATP [cytosol] + H2O [cytosol] + L-Lysine [periplasm] => ADP [cytosol] + H+ [cytosol] + L-Lysine [cytosol] + Phosphate [cytosol]
   Genes: (NP_387354.1 and NP_436796.1) or (NP_384668.1 and NP_384669.1 and NP_384670.1 and NP_435504.1) or (NP_384670.1 and NP_435504.1 and NP_435505.1 and NP_437953.1) or (NP_384848.1 and NP_385977.1 and NP_435288.1 and NP_437953.1)

159. L-lysine transport out via proton antiport (cytoplasm to periplasm)
   L-Lysine [cytosol] + H+ [periplasm] => H+ [cytosol] + L-Lysine [periplasm]
   Genes: NP_387316.1

160. Spermidine transport via ABC system (periplasm), EC 3.6.3.31
   ATP [cytosol] + H2O [cytosol] + Spermidine [periplasm] => ADP [cytosol] + H+ [cytosol] + Phosphate [cytosol] + Spermidine [cytosol]
   Genes: (NP_384175.1 and NP_386350.1 and NP_436811.1 and NP_436813.1) or (NP_384175.1 and NP_436438.1 and NP_436811.1 and NP_436813.1) or (NP_386370.1 and NP_386371.1 and NP_386372.1 and NP_386373.1) or (NP_436212.1 and NP_436213.2 and NP_436214.1 and NP_436215.1)

161. Spermidine transport out via proton antiport (periplasm)
   Spermidine [cytosol] + H+ [periplasm] => H+ [cytosol] + Spermidine [periplasm]
   Genes: NP_385720.1 and NP_385721.1

162. L-threonine transport via ABC system (periplasm)
   ATP [cytosol] + H2O [cytosol] + L-Threonine [periplasm] => ADP [cytosol] + H+ [cytosol] + Phosphate [cytosol] + L-Threonine [cytosol]
   Genes: NP_385029.1 and NP_386588.1 and NP_386589.1 and NP_386590.1 and NP_386591.1

163. L-threonine efflux transport via proton antiport (periplasm)
   L-Threonine [cytosol] + H+ [periplasm] => H+ [cytosol] + L-Threonine [periplasm]
   Genes: NP_387157.1